Terpenoid backbone biosynthesis in Prevotella melaninogenica ATCC 25845
Subsystem of AGORA2 Prevotella melaninogenica ATCC 25845, a genome-scale metabolic model of Prevotella melaninogenica ATCC 25845, version 2.01. It holds 14 reactions and 10 genes.
Reactions are grouped by the subsystem they have in other AGORA2 strains.

- Glyceraldehyde 3-phosphate + H+ + Pyruvate => CO2 + 1-deoxy-D-xylulose 5-phosphate in the cytoplasm. 1-deoxy-D-xylulose 5-phosphate synthase (EC 4.1.3.37), encoded by 553174.6.1130.peg.
- 1-deoxy-D-xylulose 5-phosphate + H+ + NADPH <=> 2-C-methyl-D-erythritol 4-phosphate + NADP+ in the cytoplasm. 1-deoxy-D-xylulose reductoisomerase, reversible (EC 1.1.1.267), encoded by g.2241.peg.1848.
- 2-C-methyl-D-erythritol 4-phosphate + CTP + H+ => 4-(cytidine 5-diphospho)-2-C-methyl-D-erythritol + Diphosphate in the cytoplasm. 2-C-methyl-D-erythritol 4-phosphate cytidylyltransferase (EC 2.7.7.60), encoded by g.2241.peg.185 or g.2241.peg.1859.
- 4-(cytidine 5-diphospho)-2-C-methyl-D-erythritol + ATP => 2-phospho-4-(cytidine 5-diphospho)-2-C-methyl-D-erythritol + ADP + H+ in the cytoplasm. 4-(cytidine 5-diphospho)-2-C-methyl-D-erythritol kinase (EC 2.7.1.148), encoded by g.2241.peg.533.
- 2-phospho-4-(cytidine 5-diphospho)-2-C-methyl-D-erythritol => 2-C-methyl-D-erythritol 2,4-cyclodiphosphate + CMP in the cytoplasm. 2-C-methyl-D-erythritol 2,4-cyclodiphosphate synthase (EC 4.6.1.12), encoded by g.2241.peg.754.
- 2-C-methyl-D-erythritol 2,4-cyclodiphosphate + NADH => 1-hydroxy-2-methyl-2-(E)-butenyl 4-diphosphate + H2O + NAD+ in the cytoplasm. 2C-methyl-D-erythritol 2,4 cyclodiphosphate dehydratase (EC 1.17.7.1), encoded by g.2241.peg.1372.
- 1-hydroxy-2-methyl-2-(E)-butenyl 4-diphosphate + H+ + NADH => Dimethylallyl diphosphate + H2O + NAD+ in the cytoplasm. 1-hydroxy-2-methyl-2-(E)-butenyl 4-diphosphate reductase (dmpp) (EC 1.17.1.2), encoded by g.2241.peg.806.
- 1-hydroxy-2-methyl-2-(E)-butenyl 4-diphosphate + H+ + NADPH <=> Dimethylallyl diphosphate + H2O + NADP+ in the cytoplasm. 4-hydroxy-3-methylbut-2-enyl diphosphate reductase (NADP), reversible (EC 1.17.1.2), encoded by g.2241.peg.806.
- 1-hydroxy-2-methyl-2-(E)-butenyl 4-diphosphate + H+ + NADH => H2O + Isopentenyl diphosphate + NAD+ in the cytoplasm. 1-hydroxy-2-methyl-2-(E)-butenyl 4-diphosphate reductase (ipdp) (EC 1.17.1.2), encoded by g.2241.peg.806.
- 2-trans,6-trans,10-trans-geranylgeranyl diphosphate(3-) + Isopentenyl diphosphate => all-trans-Pentaprenyl diphosphate + Diphosphate in the cytoplasm. geranylgeranyltranstransferase (EC 2.5.1.81), encoded by g.2241.peg.1887 or g.2241.peg.1182.
- Isopentenyl diphosphate + all-trans-Pentaprenyl diphosphate => all-trans-Hexaprenyl diphosphate + Diphosphate in the cytoplasm. trans-pentaprenyltranstransferase (EC 2.5.1.90), encoded by g.2241.peg.1887 or g.2241.peg.1182.
- all-trans-Hexaprenyl diphosphate + Isopentenyl diphosphate => all-trans-Heptaprenyl diphosphate + Diphosphate in the cytoplasm. trans-hexaprenyltranstransferase (EC 2.5.1.30), encoded by g.2241.peg.1887 or g.2241.peg.1182.
- all-trans-Heptaprenyl diphosphate + Isopentenyl diphosphate => all-trans-Octaprenyl diphosphate + Diphosphate in the cytoplasm. all-trans-Heptaprenyltransferase (EC 2.5.1.90), encoded by g.2241.peg.1182 or g.2241.peg.1887.
- 1-hydroxy-2-methyl-2-(E)-butenyl 4-diphosphate + H+ + NADPH => H2O + Isopentenyl diphosphate + NADP+ in the cytoplasm. isopentenyl-diphosphateNAD(P)+ oxidoreductase (EC 1.17.1.2), encoded by g.2241.peg.806.